Arginine and proline metabolism in Limosilactobacillus reuteri
Subsystem of Lactobacillus reuteri strain 105n (Tjmoutinho/Lactobacillus), a genome-scale metabolic model of Limosilactobacillus reuteri. It holds 18 reactions and 14 genes.
The model file names no subsystems; reactions are grouped by the subsystem or pathway that their identifiers have in BiGG, VMH, KEGG or MetaCyc, so a group may be only a fragment of its pathway.

1. ATP:L-glutamate 5-phosphotransferase (rxn00179_c), EC 2.7.2.11
   ATP + L-Glutamate <-> ADP + L-Glutamyl 5-phosphate  (cytosol)
   Genes: 1598_._340_._peg_._1291

2. L-glutamate-5-semialdehyde:NADP+ 5-oxidoreductase (phosphorylating) (rxn02373_c), EC 1.2.1.41
   NADPH + H+ + L-Glutamyl 5-phosphate -> NADP + Phosphate + L-Glutamate5-semialdehyde  (cytosol)
   Genes: 1598_._340_._peg_._1290

3. L-glutamate 5-semialdehyde dehydratase (spontaneous) (rxn02374_c)
   L-Glutamate5-semialdehyde -> H2O + H+ + 1-Pyrroline-5-carboxylate  (cytosol)

4. L-Proline:NADP+ 5-oxidoreductase (rxn00931_c), EC 1.5.1.2
   NADP + L-Proline <-> NADPH + 2 H+ + 1-Pyrroline-5-carboxylate  (cytosol)
   Genes: 1598_._340_._peg_._1289 or 1598_._340_._peg_._1434

5. L-Proline:NAD+ 5-oxidoreductase (rxn00929_c), EC 1.5.1.2
   NAD + L-Proline <-> NADH + 2 H+ + 1-Pyrroline-5-carboxylate  (cytosol)
   Genes: 1598_._340_._peg_._1289 or 1598_._340_._peg_._1434

6. L-Ornithine:2-oxo-acid aminotransferase (rxn00467_c), EC 2.6.1.13
   L-Glutamate + L-Glutamate5-semialdehyde -> 2-Oxoglutarate + Ornithine  (cytosol)

7. L-ornithine carboxy-lyase (putrescine-forming) (rxn00470_c), EC 4.1.1.17
   Ornithine + H+ -> CO2 + Putrescine  (cytosol)
   Genes: 1598_._340_._peg_._1810

8. N2-Acetyl-L-ornithine amidohydrolase (rxn00469_c), EC 3.5.1.14, 3.5.1.16
   H2O + N-Acetylornithine <-> Acetate + Ornithine  (cytosol)
   Genes: 1598_._340_._peg_._1061 or 1598_._340_._peg_._1588

9. Carbamoyl-phosphate:L-ornithine carbamoyltransferase (rxn01019_c), EC 2.1.3.3
   Ornithine + Carbamoylphosphate -> Phosphate + H+ + Citrulline  (cytosol)
   Genes: 1598_._340_._peg_._1162

10. Creatinine iminohydrolase (rxn02090_c), EC 3.5.4.1, 3.5.4.21
   H2O + H+ + Creatinine <-> NH3 + N-Methylhydantoin  (cytosol)
   Genes: 1598_._340_._peg_._1940

11. 1-Pyrroline-4-hydroxy-2-carboxylate aminohydrolase (decyclizing) (rxn01635_c), EC 3.5.4.22
   NH3 + 2,5-Dioxopentanoate -> H2O + H+ + 1-Pyrroline-4-hydroxy-2-carboxylate  (cytosol)
   Genes: 1598_._340_._peg_._1938

12. gamma-glutamyl-gamma aminobutyric acid dehydrogenase (rxn05127_c), EC 1.2.1.-
   H2O + NADP + gamma-glutamyl-gamma-butyraldehyde -> NADPH + 2 H+ + gamma-Glutamyl-GABA  (cytosol)
   Genes: 1598_._340_._peg_._1804

13. L-Arginine iminohydrolase (rxn00395_c), EC 3.5.3.6
   H2O + L-Arginine -> NH3 + Citrulline  (cytosol)
   Genes: 1598_._340_._peg_._1148 or 1598_._340_._peg_._1148

14. 4-Guanidinobutanamide amidohydrolase (rxn02275_c), EC 3.5.1.4
   H2O + 4-Guanidinobutanamide -> NH3 + 4-Guanidinobutanoate  (cytosol)
   Genes: 1598_._340_._peg_._1292

15. 4-Guanidinobutanoate amidinohydrolase (rxn01462_c), EC 3.5.3.7
   H2O + 4-Guanidinobutanoate <-> Urea + GABA  (cytosol)
   Genes: 1598_._340_._peg_._873

16. 4-aminobutanal:NAD+ 1-oxidoreductase (rxn01851_c), EC 1.2.1.-, 1.2.1.19, 1.2.1.3
   H2O + NAD + 4-Aminobutanal -> NADH + 2 H+ + GABA  (cytosol)
   Genes: 1598_._340_._peg_._1804

17. rxn05126 (rxn05126_c), EC 1.2.1.-
   H2O + NAD + gamma-glutamyl-gamma-butyraldehyde -> NADH + 2 H+ + gamma-Glutamyl-GABA  (cytosol)
   Genes: 1598_._340_._peg_._1804

18. N2-succinyl-L-arginine iminohydrolase (decarboxylating) (rxn02927_c), EC 2.6.1.69, 3.5.3.23
   2 H2O + 2 H+ + N2-Succinyl-L-arginine -> CO2 + 2 NH3 + N2-Succinyl-L-ornithine  (cytosol)
   Genes: 1598_._340_._peg_._1148